BiGGr 562_50417: Murein Recycling
Organism: Escherichia coli (genome 562.50417)
5 reactions and 5 genes.
The model file names no subsystems; reactions are grouped by the subsystem or pathway that their identifiers have in BiGG, VMH, KEGG or MetaCyc, so a group may be only a fragment of its pathway.

1. N-acetylglucosamine kinase, EC 2.7.1.59
   N-acetyl-D-glucosamine + ATP(4-) -> N-acetyl-D-glucosamine 6-phosphate(2-) + ADP(3-) + hydron  (cytosol)
   Genes: IFLNKPJJ_02667
   Rhea 17417

2. L-alanyl-gamma-glutamate epimerase, EC 5.1.1.20
   L-alanyl-D-glutamate(1-) <-> L-alanyl-L-glutamate(1-)  (cytosol)
   Genes: IFLNKPJJ_02464
   Rhea 28394

3. L-alanyl-gamma-L-glutamate peptidase, EC 3.4.13.18
   L-alanyl-L-glutamate(1-) + H2O -> L-alanine + L-glutamate(1-)  (cytosol)
   Genes: IFLNKPJJ_03546
   Rhea 29335

4. 1,6-anhydrous-N-Acetylmuramate kinase
   1,6-anhydro-N-acetyl-beta-muramate + ATP(4-) + H2O -> N-acetyl-beta-muramate 6-phosphate + ADP(3-) + hydron  (cytosol)
   Genes: IFLNKPJJ_02179

5. D-alanine-D-alanine dipeptidase, EC 3.4.13.22
   D-alanyl-D-alanine zwitterion + H2O -> 2 D-alanine  (cytosol)
   Genes: IFLNKPJJ_02335
   Rhea 20661

Genes: IFLNKPJJ_02667, IFLNKPJJ_02464, IFLNKPJJ_03546, IFLNKPJJ_02179, IFLNKPJJ_02335